GCA_001077535.2 (dienerlab/2026_strain_course): thiazole component of thiamine diphosphate biosynthesis I
Organism: an organism or community that the file does not name
5 reactions and 6 genes.

reaction | equation | compartment | EC | gene rule | PMID
1-Deoxy-D-xylulose-5-phosphate pyruvate-lyase (carboxylating) | H+ + Pyruvate + Glyceraldehyde3-phosphate => CO2 + 1-deoxy-D-xylulose5-phosphate | cytosol | 2.2.1.7 | CP011968_1_1154 | -
thiazole synthase | 1-deoxy-D-xylulose5-phosphate + C-terminal Gly-NH-CH(2)-C(O)SH residue + Iminoglycine => 2 H2O + (2R,5Z)-4-methyl-5-[2-(phosphonatooxy)ethylidene]-2,5-dihydro-1,3-thiazole-2-carboxylate + C-terminal Gly-Gly residue | cytosol | 2.8.1.10 | CP011968_1_1649 | -
2-iminoacetate synthase | NADPH + S-Adenosyl-L-methionine + L-Tyrosine => H+ + NADP + L-Methionine + p-Cresol + 5'-Deoxyadenosine + Iminoglycine | cytosol | 4.1.99.19 | CP011968_1_1650 | -
RXN-9787 | L-Cysteine + a [ThiI sulfur-carrier protein]-L-cysteine => L-Alanine + a ThiI persulfide | cytosol | 2.8.1.7 | CP011968_1_1216 or CP011968_1_3599 or CP011968_1_801 | -
RXN-9788 | 2 Reducedferredoxin + a ThiI persulfide + Adenylated-ThiS-Proteins => AMP + 2 Oxidizedferredoxin + a [ThiI sulfur-carrier protein]-L-cysteine + C-terminal Gly-NH-CH(2)-C(O)SH residue | cytosol | 2.8.1.7 | CP011968_1_1216 or CP011968_1_3599 or CP011968_1_801 | -